Limonene and pinene degradation in Actinomyces israelii
Subsystem of 1659.4 (emmamglass/Bacterial_Pathogens_GENRE_Database), a genome-scale metabolic model of Actinomyces israelii. It holds 8 reactions and 3 genes.
The model file names no subsystems; reactions are grouped by the subsystem or pathway that their identifiers have in BiGG, VMH, KEGG or MetaCyc, so a group may be only a fragment of its pathway.
Gene identifiers with a prefix, such as lmoi:VV02_16325, appear to be sequence matches in KEGG and can belong to other species.

1. 4-isopropenyl-7-methyloxepan-2-one lactonohydrolase (rxn14136_c), EC 3.1.1.83
   (4S,7R)-4-Isopropenyl-7-methyl-2-oxo-oxepanone + H2O => (3S)-6-Hydroxy-3-isopropenyl-heptanoate + H+  (cytosol)
   Genes: lmoi:VV02_16325 or mrh:MycrhN_5657

2. Monoterpene Epsilon-Lactone Hydrolase (rxn04259_c), EC 3.1.1.83
   (3S,6S)-6-Isopropenyl-3-methyl-2-oxo-oxepanone => (5S)-6-Hydroxy-5-isopropenyl-2-methylhexanoate  (cytosol)
   Genes: lmoi:VV02_16325 or mrh:MycrhN_5657

3. Monoterpene Epsilon-Lactone Hydrolase (rxn04256_c), EC 3.1.1.83
   (4R,7R)-4-Isopropenyl-7-methyl-2-oxo-oxepanone => (3R)-6-Hydroxy-3-isopropenyl-heptanoate  (cytosol)
   Genes: lmoi:VV02_16325 or mrh:MycrhN_5657

4. Isopropenylmethyloxepan-2-One Lactonohydrolase (rxn04257_c), EC 3.1.1.83
   (3S,6R)-6-Isopropenyl-3-methyl-2-oxo-oxepanone => (5R)-6-Hydroxy-5-isopropenyl-2-methylhexanoate  (cytosol)
   Genes: lmoi:VV02_16325 or mrh:MycrhN_5657

5. limonene,NADPH:oxygen oxidoreductase (rxn16230_c), EC 1.14.13.107
   (+)-Limonene + NADPH + O2 + H+ => Limonene oxide + H2O + NADP  (cytosol)
   Genes: sphm:G432_04655

6. (S)-limonene,NADH:oxygen oxidoreductase (rxn16222_c), EC 1.14.13.107
   Limonene + NADH + O2 + H+ => (4S)-Limonene-1,2-epoxide + H2O + NAD  (cytosol)
   Genes: sphm:G432_04655

7. Limonene 1,2-Monooxygenase (rxn04264_c), EC 1.14.13.107
   NADH + O2 + H+ + (+)-Limonene => H2O + NAD + Limonene oxide  (cytosol)
   Genes: sphm:G432_04655

8. (S)-limonene,NADPH:oxygen oxidoreductase (rxn16226_c), EC 1.14.13.107
   NADPH + O2 + H+ + Limonene => H2O + NADP + (4S)-Limonene-1,2-epoxide  (cytosol)
   Genes: sphm:G432_04655

Genes: lmoi:VV02_16325, mrh:MycrhN_5657, sphm:G432_04655